# Cardiolipin Biosynthesis CL(22:5(4Z,7Z,10Z,13Z,16Z)/14:0/16:0/16:1(9Z)) (SMP0673178)

Organism: Rattus norvegicus
Category: Metabolite Pathway / Metabolic
Propagated by homology from SMP0229560

## Summary
Cardiolipin (CL) is an important component of the inner mitochondrial membrane where it constitutes about 20% of the total lipid composition. It is essential for the optimal function of numerous enzymes that are involved in mitochondrial energy metabolism (Wikipedia). Cardiolipin biosynthesis occurs mainly in the mitochondria, but there also exists an alternative synthesis route for CDP-diacylglycerol that takes place in the endoplasmic reticulum. This second route may supplement this pathway. All membrane-localized enzymes are coloured dark green in the image. First, dihydroxyacetone phosphate (or glycerone phosphate) from glycolysis is used by the cytosolic enzyme glycerol-3-phosphate dehydrogenase [NAD(+)] to synthesize sn-glycerol 3-phosphate. Second, the mitochondrial outer membrane enzyme glycerol-3-phosphate acyltransferase esterifies an acyl-group to the sn-1 position of sn-glycerol 3-phosphate to form 1-acyl-sn-glycerol 3-phosphate (lysophosphatidic acid or LPA). Third, the enzyme 1-acyl-sn-glycerol-3-phosphate acyltransferase converts LPA into phosphatidic acid (PA or 1,2-diacyl-sn-glycerol 3-phosphate) by esterifying an acyl-group to the sn-2 position of the glycerol backbone. PA is then transferred to the inner mitochondrial membrane to continue cardiolipin synthesis. Fourth, magnesium-dependent phosphatidate cytidylyltransferase catalyzes the conversion of PA into CDP-diacylglycerol. Fifth, CDP-diacylglycerol--glycerol-3-phosphate 3-phosphatidyltransferase synthesizes phosphatidylglycerophosphate (PGP). Sixth, phosphatidylglycerophosphatase and protein-tyrosine phosphatase dephosphorylates PGP to form phosphatidylglycerol (PG). Last, cardiolipin synthase catalyzes the synthesis of cardiolipin by transferring a phosphatidyl group from a second CDP-diacylglycerol to PG. It requires a divalent metal cation cofactor.

## References
PMID 15057822, PMID 22673903, PMID 15489334, PMID 15632090